One subsystem of 1118054.3 (emmamglass/ProbioticsAndWomensHealth), a genome-scale metabolic model of Brevibacillus massiliensis: 17 reactions and 26 genes.
The model file names no subsystems; reactions are grouped by the subsystem or pathway that their identifiers have in BiGG, VMH, KEGG or MetaCyc, so a group may be only a fragment of its pathway.
Gene identifiers with a prefix, such as pmw:B2K_07800, appear to be sequence matches in KEGG and can belong to other species.

1. Adrenaline Oxidase, EC 1.4.3.4
   L-Adrenaline + H2O + O2 → 3,4-Dihydroxymandelaldehyde + H2O2 + Methanamine  (cytosol)
   Genes: pmw:B2K_07800

2. 3,4-Dihydroxyphenylglycolaldehyde Reductase, EC 1.1.1.1
   NADH + H+ + 3,4-Dihydroxymandelaldehyde ⇌ 3,4-Dihydroxyphenylethyleneglycol + NAD  (cytosol)
   Genes: bagr:BA6348_08120 or rle:pRL120602 or dku:Desku_2952 or pasa:BAOM_1983 or reh:H16_B1699 or baci:B1NLA3E_10145 or rpc:RPC_2974 or bbe:BBR47_08010 or amo:Anamo_1314

3. Normetanephrine Oxidase, EC 1.4.3.4
   L-Normetanephrine + H2O + O2 → 3-Methoxy-4-hydroxyphenylglycolaldehyde + NH3 + H2O2  (cytosol)
   Genes: pmw:B2K_07800

4. 4-(2-Aminoethyl)-1,2-benzenediol:oxygen, EC 1.4.3.21, 1.4.3.4, 1.4.3.6
   Dopamine + H2O + O2 → Protocatechuatealdehyde + NH3 + H2O2  (cytosol)
   Genes: pmw:B2K_07800

5. Tyramine:oxygen oxidoreductase(deaminating)(flavin-containing), EC 1.4.3.21, 1.4.3.4, 1.4.3.6
   Tyramine + H2O + O2 → 4-Hydroxyphenylacetaldehyde + NH3 + H2O2  (cytosol)
   Genes: pmw:B2K_07800

6. Metanephrine Oxidase, EC 1.4.3.4
   L-Metanephrine + H2O + O2 → H2O2 + Methanamine + 3-Methoxy-4-hydroxyphenylglycolaldehyde  (cytosol)
   Genes: pmw:B2K_07800

7. 3-Methoxytyramine:Oxygen Oxidoreductase (Deaminating) (Copper-Containing), EC 1.4.3.4
   3-Methoxytyramine + H2O + O2 → 3-Methoxy-4-hydroxyphenylacetaldehyde + NH3 + H2O2  (cytosol)
   Genes: pmw:B2K_07800

8. Noradrenaline Oxidase, EC 1.4.3.4
   Arterenol + H2O + O2 → NH3 + H2O2 + 3,4-Dihydroxymandelaldehyde  (cytosol)
   Genes: pmw:B2K_07800

9. 3-Fumarylpyruvate Fumarylhydrolase, EC 3.7.1.-, 3.7.1.20, 3.7.1.5
   3-Fumarylpyruvate + H2O → Pyruvate + H+ + Fumarate  (cytosol)
   Genes: aqt:FN924_17550 or ptb:DER53_14340 or lyg:C1N55_03795 or tum:CBW65_18835 or bag:Bcoa_1587

10. rxn01203, EC 4.1.2.-
   4-Oxobutanoate + Pyruvate ⇌ 2,4-Dihydroxyhept-2-enedioate  (cytosol)
   Genes: tfr:BR63_10030 or cace:CACET_c06550

11. Homogentisate 1,2-dioxygenase, EC 1.13.11.5
   Homogentisate + O2 → 4-Maleylacetoacetate + H+  (cytosol)
   Genes: jeo:JMA_35930

12. 5-Oxopent-3-ene-1,2,5-tricarboxylate carboxy-lyase, EC 4.1.1.68
   5-Carboxy-2-oxohept-3-enedioate + H+ → 2-Hydroxyhepta-2,4-dienedioate + CO2  (cytosol)
   Genes: sti:Sthe_2803 or dgo:DGo_CA0560

13. rxn02885, EC 5.3.2.M1, 5.3.3.-
   2-Oxohept-3-enedioate ⇌ 2-Hydroxyhepta-2,4-dienedioate  (cytosol)
   Genes: sti:Sthe_2803 or dgo:DGo_CA0560

14. 3,4-Dihydroxy-L-Phenylalanine:Oxygen 4,5-Oxidoreductase (Recyclizing), EC 1.13.11.-, 1.13.11.29
   L-Dopa + O2 → 4-(L-Alanin-3-yl)-2-hydroxy-cis,cis-muconate 6-semialdehyde + H+  (cytosol)
   Genes: anx:ACH33_14915

15. 3-Hydroxyphenylacetate,NADH:oxygen oxidoreductase (3-hydroxylating), EC 1.14.13.3, 1.14.14.9
   3-Hydroxyphenylacetate + NADH + O2 + H+ → Homoprotocatechuate + H2O + NAD  (cytosol)
   Genes: pbj:VN24_09470 or kre:GWK63_12530 or pow:IJ21_24840 or roa:Pd630_LPD00219

16. 4-hydroxyphenylacetate,NADH:oxygen oxidoreductase (3-hydroxylating), EC 1.14.13.3, 1.14.14.9
   4-Hydroxyphenylacetate + NADH + O2 + H+ → Homoprotocatechuate + H2O + NAD  (cytosol)
   Genes: pbj:VN24_09470 or kre:GWK63_12530 or pow:IJ21_24840 or roa:Pd630_LPD00219

17. 4-Fumarylacetoacetate fumarylhydrola, EC 3.7.1.2
   Fumarylacetoacetate + H2O → H+ + Fumarate + Acetoacetate  (cytosol)
   Genes: pasa:BAOM_4378

Subsystem: Tyrosine metabolism